Pichia pastoris (Schwebus/DTU_Biobuilders_2021): Pyruvate metabolism
Organism: Komagataella pastoris
32 reactions and 39 genes.

1. Ethanol:NAD+ oxidoreductase (r6)
   NAD+_C21H28N7O14P2 + Ethanol_C2H6O ⇌ H+_H + NADH_C21H29N7O14P2 + Acetaldehyde_C2H4O  (mitochondrion)
   Genes: PAS_chr2-1_0472

2. Acetaldehyde:NAD+ oxidoreductase (r154)
   NAD+_C21H28N7O14P2 + H2O_H2O + Acetaldehyde_C2H4O → H+_H + NADH_C21H29N7O14P2 + Acetate_C2H4O2  (mitochondrion)
   Genes: PAS_chr3_0987 or PAS_chr4_0043 or PAS_chr4_0470 or PAS_chr2-1_0506

3. (S)-malate:NAD+ oxidoreductase (decarboxylating) (r65)
   NAD+_C21H28N7O14P2 + (S)-Malate_C4H6O5 → Pyruvate_C3H4O3 + H+_H + CO2_CO2 + NADH_C21H29N7O14P2  (mitochondrion)
   Genes: PAS_chr3_0181

4. pyruvate:thiamin diphosphate acetaldehydetransferase (r170)
   Pyruvate_C3H4O3 + Thiamin diphosphate_C12H19N4O7P2S → 2-(alpha-Hydroxyethyl)thiamine diphosphate_C14H23N4O8P2S + CO2_CO2  (mitochondrion)
   Genes: PAS_chr1-1_0050 and PAS_chr1-1_0202 and PAS_chr1-4_0593 and PAS_chr2-2_0294

5. pyruvate dehydrogenase (acetyl-transferring) (r171)
   2-(alpha-Hydroxyethyl)thiamine diphosphate_C14H23N4O8P2S + Enzyme N6-(lipoyl)lysine_C8H14NOS2R → Thiamin diphosphate_C12H19N4O7P2S + [Dihydrolipoyllysine-residue acetyltransferase] S-acetyldihydrolipoyllysine_C10H18NO2S2R  (mitochondrion)
   Genes: PAS_chr1-1_0050 and PAS_chr1-1_0202 and PAS_chr1-4_0593 and PAS_chr2-2_0294

6. acetyl-CoA:enzyme N6-(dihydrolipoyl)lysine S-acetyltransferase (r333)
   [Dihydrolipoyllysine-residue acetyltransferase] S-acetyldihydrolipoyllysine_C10H18NO2S2R + CoA_C21H36N7O16P3S → Acetyl-CoA_C23H38N7O17P3S + Enzyme N6-(dihydrolipoyl)lysine_C8H16NOS2R  (mitochondrion)
   Genes: PAS_chr1-1_0050 and PAS_chr1-1_0202 and PAS_chr1-4_0593 and PAS_chr2-2_0294

7. acetyl-CoA:2-oxoglutarate C-acetyltransferase (r424)
   Acetyl-CoA_C23H38N7O17P3S + H2O_H2O + 2-Oxoglutarate_C5H6O5 → CoA_C21H36N7O16P3S + Homocitrate_C7H10O7  (mitochondrion)
   Genes: PAS_chr1-4_0421 or PAS_chr1-1_0313

8. Acetyl-CoA:carnitine O-acetyltransferase (r406)
   CoA_C21H36N7O16P3S + O-Acetylcarnitine_C9H18NO4 → Acetyl-CoA_C23H38N7O17P3S + Carnitine_C7H16NO3  (mitochondrion)
   Genes: PAS_chr2-2_0355

9. Acetyl-CoA:carbon-dioxide ligase (ADP-forming) (r1080)
   CO2_CO2 + Acetyl-CoA_C23H38N7O17P3S + ATP_C10H16N5O13P3 → ADP_C10H15N5O10P2 + Orthophosphate_H3PO4 + Malonyl-CoA_C24H38N7O19P3S  (mitochondrion)

10. pyruvate:pyruvate acetaldehydetransferase (decarboxylating); (r321)
   2 Pyruvate_C3H4O3 → CO2_CO2 + 2-Acetolactate_C5H8O4  (mitochondrion)
   Genes: PAS_chr2-1_0864 and PAS_chr4_0228

11. (S)-Lactate:ferricytochrome-c 2-oxidoreductase (r87)
   (S)-Lactate_C3H6O3 [cytosol] + 2 Ferricytochrome c_C42H44FeN8O8S2R4 [mitochondrion] → 2 H+_H [cytosol] + Pyruvate_C3H4O3 [cytosol] + 2 Ferrocytochrome c_C42H44FeN8O8S2R4 [mitochondrion]
   Genes: PAS_chr4_0272 or PAS_chr4_0018

12. Ethanol:NAD+ oxidoreductase (r7)
   NAD+_C21H28N7O14P2 + Ethanol_C2H6O ⇌ NADH_C21H29N7O14P2 + H+_H + Acetaldehyde_C2H4O  (cytosol)
   Genes: PAS_chr3_0006 or PAS_chr1-1_0357 or PAS_chr4_0576

13. Lactaldehyde:NAD+ 1-oxidoreductase (r36)
   NADH_C21H29N7O14P2 + H+_H + Methylglyoxal_C3H4O2 → NAD+_C21H28N7O14P2 + Lactaldehyde_C3H6O2  (cytosol)
   Genes: PAS_chr3_0744

14. (S)-malate:NAD+ oxidoreductase (decarboxylating) (r66)
   NAD+_C21H28N7O14P2 + (S)-Malate_C4H6O5 ⇌ NADH_C21H29N7O14P2 + H+_H + Pyruvate_C3H4O3 + CO2_CO2  (cytosol)
   Genes: PAS_chr3_0181

15. 2-oxo-acid carboxy-lyase (aldehyde-forming) (r849)
   Pyruvate_C3H4O3 ⇌ CO2_CO2 + Acetaldehyde_C2H4O  (cytosol)
   Genes: PAS_chr3_0188 or PAS_chr1-1_0394

16. Pyruvate:carbon-dioxide ligase (ADP-forming) (r1079)
   ATP_C10H16N5O13P3 + Pyruvate_C3H4O3 + CO2_CO2 → ADP_C10H15N5O10P2 + Orthophosphate_H3PO4 + Oxaloacetate_C4H4O5  (cytosol)
   Genes: PAS_chr2-2_0024

17. ATP:oxaloacetate carboxy-lyase (r864)
   ATP_C10H16N5O13P3 + Oxaloacetate_C4H4O5 → ADP_C10H15N5O10P2 + Phosphoenolpyruvate_C3H5O6P + CO2_CO2  (cytosol)
   Genes: PAS_FragB_0061

18. Acetyl-CoA:carbon-dioxide ligase (ADP-forming) (r1081)
   ATP_C10H16N5O13P3 + Acetyl-CoA_C23H38N7O17P3S + CO2_CO2 → ADP_C10H15N5O10P2 + Orthophosphate_H3PO4 + Malonyl-CoA_C24H38N7O19P3S  (cytosol)
   Genes: PAS_chr1-4_0249

19. Acetaldehyde:NAD+ oxidoreductase (r155)
   H2O_H2O + NAD+_C21H28N7O14P2 + Acetaldehyde_C2H4O → NADH_C21H29N7O14P2 + H+_H + Acetate_C2H4O2  (cytosol)
   Genes: PAS_chr2-1_0453

20. Acetate:CoA ligase (AMP-forming) (r1041)
   ATP_C10H16N5O13P3 + CoA_C21H36N7O16P3S + Acetate_C2H4O2 → Diphosphate_P2H4O7 + Acetyl-CoA_C23H38N7O17P3S + AMP_C10H14N5O7P  (cytosol)
   Genes: PAS_chr3_0403 or PAS_chr2-1_0767

21. acetyl-CoA:3-methyl-2-oxobutanoate C-acetyltransferase (r423)
   H2O_H2O + Acetyl-CoA_C23H38N7O17P3S + 3-Methyl-2-oxobutanoic acid_C5H8O3 → CoA_C21H36N7O16P3S + (2S)-2-Isopropylmalate_C7H12O5  (cytosol)
   Genes: PAS_chr2-1_0415

22. Acetyl-CoA:carnitine O-acetyltransferase (r407)
   CoA_C21H36N7O16P3S + O-Acetylcarnitine_C9H18NO4 → Acetyl-CoA_C23H38N7O17P3S + Carnitine_C7H16NO3  (cytosol)
   Genes: PAS_chr1-4_0074 or PAS_chr3_0761

23. acetyl-CoA:glyoxylate C-acetyltransferase (thioester-hydrolysing, (r426)
   H2O_H2O + Acetyl-CoA_C23H38N7O17P3S + Glyoxylate_C2H2O3 → CoA_C21H36N7O16P3S + (S)-Malate_C4H6O5  (cytosol)
   Genes: PAS_chr4_0191

24. Acetyl-CoA:acetyl-CoA C-acetyltransferase (r414)
   CoA_C21H36N7O16P3S + Acetoacetyl-CoA_C25H40N7O18P3S → 2 Acetyl-CoA_C23H38N7O17P3S  (cytosol)
   Genes: PAS_chr1-4_0304

25. Acetyl-CoA hydrolase (r687)
   H2O_H2O + Acetyl-CoA_C23H38N7O17P3S → CoA_C21H36N7O16P3S + Acetate_C2H4O2  (cytosol)
   Genes: PAS_chr3_0253

26. (S)-Lactate:ferricytochrome-c 2-oxidoreductase (r88)
   2 Ferricytochrome c_C42H44FeN8O8S2R4 + (S)-Lactate_C3H6O3 → 2 Ferrocytochrome c_C42H44FeN8O8S2R4 + Pyruvate_C3H4O3 + 2 H+_H  (mitochondrion)
   Genes: PAS_chr3_0674 or PAS_chr3_1021

27. (S)-Lactate:ferricytochrome-c 2-oxidoreductase (r90)
   2 Ferricytochrome c_C42H44FeN8O8S2R4 + (R)-Lactate_C3H6O3 → 2 Ferrocytochrome c_C42H44FeN8O8S2R4 + Pyruvate_C3H4O3 + 2 H+_H  (mitochondrion)
   Genes: PAS_chr3_0674 or PAS_chr3_1021

28. (R)-S-Lactoylglutathione hydrolase (r699)
   H2O_H2O + (R)-S-Lactoylglutathione_C13H21N3O8S → (R)-Lactate_C3H6O3 + Glutathione_C10H17N3O6S  (cytosol)
   Genes: PAS_chr3_0783

29. (S)-Lactate:ferricytochrome-c 2-oxidoreductase (r89)
   2 Ferricytochrome c_C42H44FeN8O8S2R4 [mitochondrion] + (R)-Lactate_C3H6O3 [cytosol] → 2 H+_H [cytosol] + Pyruvate_C3H4O3 [cytosol] + 2 Ferrocytochrome c_C42H44FeN8O8S2R4 [mitochondrion]
   Genes: PAS_chr4_0272 or PAS_chr4_0018

30. (R)-S-Lactoylglutathione methylglyoxal-lyase (isomerizing) (r967)
   (R)-S-Lactoylglutathione_C13H21N3O8S ⇌ Glutathione_C10H17N3O6S + Methylglyoxal_C3H4O2  (cytosol)
   Genes: PAS_chr4_0842

31. Acetyl-CoA:acetyl-CoA C-acetyltransferase (r413)
   CoA_C21H36N7O16P3S + Acetoacetyl-CoA_C25H40N7O18P3S → 2 Acetyl-CoA_C23H38N7O17P3S  (peroxisome)

32. acetyl-CoA:glyoxylate C-acetyltransferase (thioester-hydrolysing, (r427)
   Acetyl-CoA_C23H38N7O17P3S + H2O_H2O + Glyoxylate_C2H2O3 → (S)-Malate_C4H6O5 + CoA_C21H36N7O16P3S  (peroxisome)
   Genes: PAS_chr4_0191